One subsystem of 2702.333 (emmamglass/bacterialvaginosis_interactions), a genome-scale metabolic model of Gardnerella vaginalis: 9 reactions and 6 genes.
The model file names no subsystems; reactions are grouped by the subsystem or pathway that their identifiers have in BiGG, VMH, KEGG or MetaCyc, so a group may be only a fragment of its pathway.
Gene identifiers with a prefix, such as gva:HMPREF0424_0313, appear to be sequence matches in KEGG and can belong to other species.

1. Atp:(R)-5-Diphosphomevalonate Carboxy-Lyase (Adding Atp; Isopentenyl-Diphosphate-Forming), EC 4.1.1.33
   5-diphosphomevalonate + ATP -> Isopentenyldiphosphate + ADP + Phosphate + CO2  (cytosol)
   Genes: gva:HMPREF0424_0313

2. Isopentenylpyrophosphate Isomerase, EC 5.3.3.2
   Isopentenyldiphosphate <-> DMAPP  (cytosol)
   Genes: gva:HMPREF0424_0314

3. (2E,6E)-farnesyl diphosphate synthetase, EC 2.5.1.1
   Isopentenyldiphosphate + DMAPP -> PPi + H+ + Geranyldiphosphate  (cytosol)
   Genes: gva:HMPREF0424_0690

4. (2E,6E)-farnesyl diphosphate synthase, EC 2.5.1.10
   Geranyldiphosphate + Isopentenyldiphosphate -> Farnesyldiphosphate + PPi + H+  (cytosol)
   Genes: gva:HMPREF0424_0690

5. Trans,Trans-Farnesyl-Diphosphate:Isopentenyl-Diphosphate Farnesyltranstransferase, EC 2.5.1.29
   Isopentenyldiphosphate + Farnesyldiphosphate -> Geranylgeranyl diphosphate + PPi + H+  (cytosol)
   Genes: gva:HMPREF0424_0690

6. Di-Trans,Poly-Cis-Decaprenyl-Diphosphate:Isopentenyl-Diphosphate, EC 2.5.1.31
   trans,trans,cis-Geranylgeranyl diphosphate + 7 Isopentenyldiphosphate -> Bactoprenyl diphosphate + 7 PPi + 7 H+  (cytosol)
   Genes: gva:HMPREF0424_0451

7. (E)-4-hydroxy-3-methylbut-2-en-1-yl diphosphate reductase, EC 1.17.1.2
   1-Hydroxy-2-methyl-2-butenyl 4-diphosphate + NADH + H+ -> DMAPP + H2O + NAD  (cytosol)
   Genes: tfr:BR63_04245

8. (E)-4-hydroxy-3-methylbut-2-en-1-yl diphosphate reductase, EC 1.17.1.2
   NADPH + H+ + 1-Hydroxy-2-methyl-2-butenyl 4-diphosphate -> H2O + NADP + Isopentenyldiphosphate  (cytosol)
   Genes: tfr:BR63_04245

9. Hydroxymethylglutaryl-Coa Reductase, EC 1.1.1.88
   Mevalonic acid + 2 NAD + CoA <-> HMG-CoA + 2 NADH + 2 H+  (cytosol)
   Genes: gva:HMPREF0424_0360

Genes: gva:HMPREF0424_0313, tfr:BR63_04245, gva:HMPREF0424_0360, gva:HMPREF0424_0314, gva:HMPREF0424_0451, gva:HMPREF0424_0690

Subsystem: Terpenoid backbone biosynthesis